One subsystem of Path2Models BMID000000142759, a genome-scale metabolic model of Sarcophilus harrisii: 16 reactions and 20 genes.
The model assigns no subsystems; reactions are grouped by the KEGG pathway of their KEGG reaction, so a group may be only a fragment of its pathway. Arrows are two-way because the pipeline did not curate directions.

1. acetyl-CoA:acetoacetyl-CoA C-acetyltransferase (thioester-hydrolysing, carboxymethyl-forming), EC 2.3.3.10, 4.1.3.5
   H(+) + CoA + (3S)-3-hydroxy-3-methylglutaryl-CoA(5-) <=> acetoacetyl-CoA(4-) + H2O + acetyl-CoA(4-)  (intracellular)
   Genes: HMGCS2 or HMGCS1

2. Acetyl-CoA:acetyl-CoA C-acetyltransferase, EC 2.3.1.16, 2.3.1.9
   CoA + acetoacetyl-CoA(4-) <=> 2 acetyl-CoA(4-)  (intracellular)
   Genes: ACAT2 or ACAT1

3. (R)-Mevalonate:NADP+ oxidoreductase (CoA acylating), EC 1.1.1.34
   2 H(+) + (3S)-3-hydroxy-3-methylglutaryl-CoA(5-) + 2 NADPH <=> CoA + (R)-mevalonate + 2 NADP(+)  (intracellular)
   Genes: HMGCR

4. ATP:(R)-mevalonate 5-phosphotransferase, EC 2.7.1.36
   H(+) + (R)-5-phosphonatomevalonate(3-) + ADP <=> ATP + (R)-mevalonate  (intracellular)
   Genes: MVK

5. Isopentenyl-diphosphate delta3-delta2-isomerase, EC 5.3.3.2
   Dimethylallyl diphosphate <=> Isopentenyl diphosphate  (intracellular)
   Genes: LOC100930022 or LOC111721254

6. ATP:(R)-5-diphosphomevalonate carboxy-lyase (adding ATP; isopentenyl-diphosphate-forming), EC 4.1.1.33
   H(+) + CO(2) + ADP + Isopentenyl diphosphate + phosphate <=> ATP + (R)-Mevalonate-5-diphosphate  (intracellular)
   Genes: MVD

7. ATP:(R)-5-phosphomevalonate phosphotransferase, EC 2.7.4.2
   (R)-Mevalonate-5-diphosphate + ADP <=> H(+) + ATP + (R)-5-phosphonatomevalonate(3-)  (intracellular)
   Genes: PMVK

8. GPPSYN-RXN, EC 2.5.1.1, 2.5.1.10, 2.5.1.29
   Dimethylallyl diphosphate + Isopentenyl diphosphate <=> Geranyl diphosphate + diphosphate(3-)  (intracellular)
   Genes: GGPS1 or FDPS

9. Geranyl-diphosphate:isopentenyl-diphosphate geranyltrans-transferase, EC 2.5.1.1, 2.5.1.10, 2.5.1.29
   Geranyl diphosphate + Isopentenyl diphosphate <=> diphosphate(3-) + Farnesyl diphosphate  (intracellular)
   Genes: GGPS1 or FDPS

10. trans,trans-Farnesyl-diphosphate:isopentenyl-diphosphate farnesyltranstransferase, EC 2.5.1.29
   Farnesyl diphosphate + Isopentenyl diphosphate <=> diphosphate(3-) + Geranylgeranyl diphosphate  (intracellular)
   Genes: GGPS1

11. (2E,6E)-farnesyl-diphosphate:isopentenyl-diphosphate cistransferase (adding 10-55 isopentenyl units), EC 2.5.1.87
   Farnesyl diphosphate + Isopentenyl diphosphate <=> diphosphate(3-) + Dehydrodolichol diphosphate  (intracellular)
   Genes: DHDDS

12. (2E,6E)-farnesyl-diphosphate:isopentenyl-diphosphate farnesyltranstransferase (adding 7 isopentenyl units), EC 2.5.1.91
   H(+) + Farnesyl diphosphate + 7 Isopentenyl diphosphate <=> 7 diphosphate(3-) + all-trans-decaprenyl diphosphate  (intracellular)
   Genes: PDSS2 or PDSS1

13. farnesyl-diphosphate:protein-cysteine farnesyltransferase, EC 2.5.1.58
   Farnesyl diphosphate + Protein-cysteine <=> diphosphate(3-) + S-Farnesyl protein  (intracellular)
   Genes: FNTB or FNTA

14. CAAX protease, EC 3.4.22.-, 3.4.24.84
   H2O + S-Farnesyl protein <=> a peptide + Protein C-terminal S-farnesyl-L-cysteine  (intracellular)
   Genes: ZMPSTE24

15. S-Adenosyl-L-methionine:protein-C-terminal-S-farnesyl-L-cysteine O-methyltransferase, EC 2.1.1.100
   S-adenosyl-L-homocysteine + Protein C-terminal S-farnesyl-L-cysteine methyl ester <=> S-adenosyl-L-methionine + Protein C-terminal S-farnesyl-L-cysteine  (intracellular)
   Genes: ICMT

16. S-(2E,6E)-farnesyl-L-cysteine oxidase, EC 1.8.3.5, 1.8.3.6
   H2O + dioxygen + S-(2E,6E)-farnesyl-L-cysteine <=> (2E,6E)-farnesal + hydrogen peroxide + L-cysteine zwitterion  (intracellular)
   Genes: PCYOX1

Genes: ACAT2, ACAT1, HMGCS2, HMGCS1, MVK, HMGCR, LOC100930022, LOC111721254, MVD, PMVK, GGPS1, FDPS, DHDDS, PDSS2, PDSS1, FNTB, FNTA, ICMT, PCYOX1, ZMPSTE24

Subsystem: Terpenoid backbone biosynthesis